metabat1.59 (gzampieri/syntrophy): factor 430 biosynthesis
Organism: an organism or community that the file does not name
4 reactions and 5 genes.
The model file names no subsystems; reactions are grouped by the subsystem or pathway that their identifiers have in BiGG, VMH, KEGG or MetaCyc, so a group may be only a fragment of its pathway.

1. sirohydrochlorin nickelchelatase, EC 4.99.1.11
   Ni2+ + Sirohydrochlorin -> 2 H+ + Ni-sirohydrochlorin  (cytosol)
   Genes: metabat1_59__contig889_784

2. Ni-sirohydrochlorin a,c-diamide synthase, EC 6.3.5.12
   2 H2O + 2 ATP + 2 L-Glutamine + Ni-sirohydrochlorin -> 2 H+ + 2 ADP + 2 Phosphate + 2 L-Glutamate + Ni-sirohydrochlorin a,c-diamide  (cytosol)
   Genes: metabat1_59__contig889_725

3. Ni-sirohydrochlorin a,c-diamide reductive cyclase, EC 6.3.3.7
   3 H+ + H2O + ATP + 3 NADH + Ni-sirohydrochlorin a,c-diamide -> ADP + Phosphate + 3 NAD + 15,173-seco-F430-173-acid  (cytosol)
   Genes: (metabat1_59__contig889_1515 or metabat1_59__contig889_616) and metabat1_59__contig889_658

4. coenzyme F430 synthetase, EC 6.4.1.9
   ATP + 15,173-seco-F430-173-acid -> ADP + Phosphate + Factor F430  (cytosol)